cytokinins 9-N-glucoside biosynthesis in an organism or community that the file does not name
Subsystem of Prokaryote_Universal (emmamglass/reconstructor), a genome-scale metabolic model of an organism or community that the file does not name. It holds 12 reactions.
The model file names no subsystems; reactions are grouped by the subsystem or pathway that their identifiers have in BiGG, VMH, KEGG or MetaCyc, so a group may be only a fragment of its pathway.

reaction | equation | compartment | EC | gene rule | PMID
RXN-4722 | Zeatin + UDP-GLUCOSE <-> UDP + trans-zeatin-9-N-glucoside | cytosol | 2.4.1.- | - | -
RXN-4722 | UDP-glucose + Zeatin <-> UDP + trans-zeatin-9-N-glucoside | cytosol | 2.4.1.- | - | -
RXN-4725 | Dihydrozeatin + UDP-GLUCOSE <-> UDP + dihydrozeatin-9-N-glucoside | cytosol | 2.4.1.- | - | -
RXN-4725 | UDP-glucose + Dihydrozeatin <-> UDP + dihydrozeatin-9-N-glucoside | cytosol | 2.4.1.- | - | -
RXN-4728 | N6-Dimethylallyladenine + UDP-GLUCOSE <-> UDP + isopentenyladenine-9-N-glucoside | cytosol | 2.4.1.- | - | -
RXN-4728 | UDP-glucose + N6-Dimethylallyladenine <-> UDP + isopentenyladenine-9-N-glucoside | cytosol | 2.4.1.- | - | -
RXN-4730 | N-Benzyladenine + UDP-GLUCOSE <-> UDP + benzyladenine-9-N-glucoside | cytosol | 2.4.1.- | - | -
RXN-4730 | UDP-glucose + N-Benzyladenine <-> UDP + benzyladenine-9-N-glucoside | cytosol | 2.4.1.- | - | -
RXN-4732 | Kinetin + UDP-GLUCOSE <-> UDP + kinetin-9-N-glucoside | cytosol | 2.4.1.- | - | -
RXN-4732 | UDP-glucose + Kinetin <-> UDP + kinetin-9-N-glucoside | cytosol | 2.4.1.- | - | -
RXN-4734 | cis-Zeatin + UDP-GLUCOSE <-> UDP + cis-zeatin-9-N-glucoside | cytosol | 2.4.1.- | - | -
RXN-4734 | UDP-glucose + cis-Zeatin <-> UDP + cis-zeatin-9-N-glucoside | cytosol | 2.4.1.- | - | -